1919250.0 (lanl/friendlyNets): biotin biosynthesis I
Organism: Truepera sp. bin119
10 reactions and 8 genes.
The model file names no subsystems; reactions are grouped by the subsystem or pathway that their identifiers have in BiGG, VMH, KEGG or MetaCyc, so a group may be only a fragment of its pathway.

reaction | equation | compartment | EC | gene rule | PMID
rxn41452_c0 | S-Adenosyl-L-methionine + Malonyl-acyl-carrierprotein- → S-Adenosyl-homocysteine + Malonyl-acp-methyl-ester | cytosol | 2.1.1.197 | - | -
rxn47768_c0: 3-oxo-glutaryl-[acp] methyl ester synthase | Malonyl-acp-methyl-ester + Malonyl-acyl-carrierprotein- ⇌ CO2 + ACP + 3-Ketoglutaryl-ACP-methyl-ester | cytosol | - | MCY4354709.1 | -
rxn21857_c0: 3-oxo-glutaryl-[acp] methyl ester reductase | 3-Ketoglutaryl-ACP-methyl-ester + NADPH + H+ ⇌ 3-Hydroxyglutaryl-ACP-methyl-ester + NADP | cytosol | 1.1.1.100 | MCY4354707.1 | -
rxn21858_c0: RXN-11477 | 3-Hydroxyglutaryl-ACP-methyl-ester → H2O + Enoylglutaryl-ACP-methyl-esters | cytosol | 4.2.1.59 | MCY4353697.1 | -
rxn21859_c0: RXN-11478 | Enoylglutaryl-ACP-methyl-esters + NADPH + H+ ⇌ Glutaryl-ACP-methyl-esters + NADP | cytosol | 1.3.1.10 | MCY4355820.1 | -
rxn21860_c0: RXN-11479 | Malonyl-acyl-carrierprotein- + Glutaryl-ACP-methyl-esters → CO2 + ACP + 3-Ketopimeloyl-ACP-methyl-esters | cytosol | 2.3.1.41 | - | -
rxn21861_c0: 3-oxo-pimeloyl-[acp] methyl ester reductase | 3-Ketopimeloyl-ACP-methyl-esters + NADPH + H+ ⇌ NADP + 3-hydroxypimeloyl-ACP-methyl-esters | cytosol | 1.1.1.100 | MCY4353166.1 or MCY4355039.1 or MCY4355731.1 or MCY4355743.1 or MCY4354707.1 | -
rxn21862_c0: RXN-11481 | 3-hydroxypimeloyl-ACP-methyl-esters → H2O + Enoylpimeloyl-ACP-methyl-esters | cytosol | 4.2.1.59 | MCY4353697.1 | -
rxn21863_c0: RXN-11482 | Enoylpimeloyl-ACP-methyl-esters + NADPH + H+ ⇌ O-[S-(6-methoxycarbonylhexanoyl)pantetheine-4'-phosphoryl]-L-serine(1-) residue + NADP | cytosol | 1.3.1.10 | MCY4355820.1 | -
rxn17731_c0: biotin synthase | 2 S-Adenosyl-L-methionine + L-Cysteine + Dethiobiotin → L-Alanine + 2 L-Methionine + BIOT + 2 5'-Deoxyadenosine | cytosol | 2.8.1.6 | - | -